One subsystem of EMBL GEMs Cloacibacillus evryensis DSM 19522, a genome-scale metabolic model of Cloacibacillus evryensis DSM 19522: 15 reactions and 12 genes.
The model file names no subsystems; reactions are grouped by the subsystem or pathway that their identifiers have in BiGG, VMH, KEGG or MetaCyc, so a group may be only a fragment of its pathway.

- Acetyl-CoA + H2O + 2,3,4,5-Tetrahydrodipicolinate → Coenzyme A + N Acetyl L 2 amino 6 oxopimelate in the cytosol. Tetrahydrodipicolinate acetyltransferase (EC 2.3.1.-, 2.3.1.89), encoded by CLOEV_RS14430.
- L-Glutamate + N Acetyl L 2 amino 6 oxopimelate → 2-Oxoglutarate + N6 Acetyl LL 2 6 diaminopimelate in the cytosol. Acetyl L L diaminopimelate aminotransferase, encoded by CLOEV_RS03540.
- H2O + N6 Acetyl LL 2 6 diaminopimelate ⇌ LL-2,6-Diaminoheptanedioate + Acetate in the cytosol. N6 acetyl LL 2 6 diaminoheptanedioate amidohydrolase, no gene assigned.
- 2-Oxoglutarate + L Ornithine → L-Glutamate + L-Glutamate 5-semialdehyde in the cytosol. Ornithine transaminase (EC 2.6.1.13), encoded by rocD.
- L-Glutamate + 3-(Imidazol-4-yl)-2-oxopropyl phosphate → 2-Oxoglutarate + H+ + L-Histidinol phosphate in the cytosol. Histidinol phosphate transaminase (EC 2.6.1.9), encoded by hisC.
- D-Alanyl-D-alanine + H2O → 2 D-Alanine in the extracellular space. D alanyl aminopeptidase (EC 3.4.13.22), encoded by CLOEV_RS11135.
- (R)-2,3-Dihydroxy-3-methylpentanoate → H2O + R 2 Oxo 3 methylpentanoate in the cytosol. Dihydroxy acid dehydratase  2 3 dihydroxy 3 methylpentanoate, encoded by ilvD.
- H2O + L-Isoleucine + Nicotinamide adenine dinucleotide ⇌ H+ + Nicotinamide adenine dinucleotide - reduced + Ammonium + R 2 Oxo 3 methylpentanoate in the cytosol. Isoleucine dehydrogenase (EC 1.4.1.20, 1.4.1.9), no gene assigned.
- L-Glutamine + 5-[(5-phospho-1-deoxyribulos-1-ylamino)methylideneamino]-1-(5-phosphoribosyl)imidazole-4-carboxamide → 5-Amino-1-(5-Phospho-D-ribosyl)imidazole-4-carboxamide + D-erythro-1-(Imidazol-4-yl)glycerol 3-phosphate + L-Glutamate + 2 H+ in the cytosol. Imidazole glycerol 3 phosphate synthase (EC 2.4.2.-, 4.1.3.-, 4.3.2.), encoded by hisF.
- D-erythro-1-(Imidazol-4-yl)glycerol 3-phosphate + H+ → H2O + 3-(Imidazol-4-yl)-2-oxopropyl phosphate in the cytosol. Imidazoleglycerol phosphate dehydratase (EC 4.2.1.19), encoded by CLOEV_RS01280.
- H2O + 4-Imidazolone-5-propanoate → N-Formimidoyl-L-glutamate in the cytosol. Imidazolonepropionase (EC 3.5.2, 3.5.2.7), encoded by WP_008711680.1.
- Carbamoyl phosphate + L Ornithine ⇌ L-Citrulline + H+ + Phosphate in the cytosol. Ornithine carbamoyltransferase (EC 2.1.3.3), encoded by ygeW.
- H+ + H2O + 1-(5-Phosphoribosyl)-AMP → 1-(5-Phosphoribosyl)-5-[(5-phosphoribosylamino)methylideneamino]imidazole-4-carboxamide in the cytosol. Phosphoribosyl AMP cyclohydrolase (EC 3.5.4.19), encoded by hisIE.
- Reduced thioredoxin + L methionine R oxide → H2O + L-Methionine + Oxidized thioredoxin in the cytosol. L methionine R oxide reductase  trdrd, encoded by msrB.
- Hydrogen peroxide + L-Methionine → H2O + L methionine R oxide in the cytosol. L methionine R oxide  H2O2, encoded by msrB.

Subsystem: Amino acids and related molecules